One subsystem of FuL1_transposed_filled_constrained (YahyaFarooqi/AntiGEM), a genome-scale metabolic model of Bacillus subtilis subsp. subtilis str. 168: 3 reactions and 4 genes.
The model file names no subsystems; reactions are grouped by the subsystem or pathway that their identifiers have in BiGG, VMH, KEGG or MetaCyc, so a group may be only a fragment of its pathway.

- 4-Methyl-2-oxopentanoate + Coenzyme A + Nicotinamide adenine dinucleotide -> CO2 + Isovaleryl-CoA + Nicotinamide adenine dinucleotide - reduced in the cytosol. 2-oxoisovalerate dehydrogenase (acylating; 4-methyl-2-oxopentaoate) (EC 1.2.1.25), encoded by bkdAA and bkdAB and bkdB and lpdV.
- 3-Methyl-2-oxobutanoate + Coenzyme A + Nicotinamide adenine dinucleotide -> CO2 + Isobutyryl-CoA + Nicotinamide adenine dinucleotide - reduced in the cytosol. 2-oxoisovalerate dehydrogenase (acylating; 3-methyl-2-oxobutanoate) (EC 1.2.1.25), encoded by bkdAA and bkdAB and bkdB and lpdV.
- (S)-3-Methyl-2-oxopentanoate + Coenzyme A + Nicotinamide adenine dinucleotide -> 2-Methylbutanoyl-CoA + CO2 + Nicotinamide adenine dinucleotide - reduced in the cytosol. 2-oxoisovalerate dehydrogenase (acylating; 3-methyl-2-oxopentanoate) (EC 1.2.1.25), encoded by bkdAA and bkdAB and bkdB and lpdV.

Genes: bkdAA, bkdAB, bkdB, lpdV

Subsystem: Valine, leucine and isoleucine degradation